One subsystem of Anabaena_variabilis_ATCC_29413_net_KBase_model (jackmeersman/ComputationalBiologyResearch), a genome-scale metabolic model of Trichormus variabilis ATCC 29413: 4 reactions and 8 genes.
The model file names no subsystems; reactions are grouped by the subsystem or pathway that their identifiers have in BiGG, VMH, KEGG or MetaCyc, so a group may be only a fragment of its pathway.

- ATP + D-Tagatose 6-phosphate <-> ADP + H+ + D-Tagatose 1,6-biphosphate in the cytosol_0. ATP:D-tagatose-6-phosphate 1-phosphotransferase (EC 2.7.1.11, 2.7.1.144, 2.7.1.56), encoded by kb|g.472.peg.1722.
- UDP-glucose <-> UDP-galactose in the cytosol_0. UDPglucose 4-epimerase (EC 5.1.3.2), encoded by kb|g.472.peg.1558 or kb|g.472.peg.2240 or kb|g.472.peg.2004.
- H2O + Sucrose -> D-Glucose + D-Fructose in the cytosol_0. sucrose glucohydrolase (EC 3.2.1.10, 3.2.1.20, 3.2.1.48), encoded by kb|g.472.peg.1102 or kb|g.472.peg.1480 or kb|g.472.peg.4889.
- 2-Dehydro-3-deoxy-D-galactonate 6-phosphate <-> Pyruvate + Glyceraldehyde3-phosphate in the cytosol_0. 2 dehydro 3 deoxy D galactonate 6 phosphate D glyceraldehyde 3 phosphate lyase pyruvate forming (EC 4.1.2.21, 4.1.2.55), encoded by kb|g.472.peg.5186.

Genes: kb|g.472.peg.1722, kb|g.472.peg.1558, kb|g.472.peg.2240, kb|g.472.peg.2004, kb|g.472.peg.1102, kb|g.472.peg.1480, kb|g.472.peg.4889, kb|g.472.peg.5186

Subsystem: Galactose metabolism